Citric Acid Cycle in Achromobacter xylosoxidans
Subsystem of Achromobacter xylosoxidans GCA_028745525.1 (cristalzucsd/Achromobacter_xylosoxidans), a genome-scale metabolic model of Achromobacter xylosoxidans. It holds 11 reactions and 24 genes.
The model file names no subsystems; reactions are grouped by the subsystem or pathway that their identifiers have in BiGG, VMH, KEGG or MetaCyc, so a group may be only a fragment of its pathway.

1. Fumarate reductase, EC 1.3.99.1
   Fumarate + 2-Demethylmenaquinol 8 => 2-Demethylmenaquinone 8 + Succinate  (cytoplasm)
   Genes: G_MDD7990811__46__1 [MDD7990811.1] or G_MDD7993450__46__1 [MDD7993450.1] or G_MDD7991517__46__1 [MDD7991517.1]
   MetaNetX MNXR99639

2. Succinyl-CoA synthetase (ADP-forming), EC 6.2.1.5
   ATP + Succinate + CoA <=> ADP + Phosphate + Succinyl-CoA  (cytoplasm)
   Genes: G_MDD7988459__46__1 [MDD7988459.1] and G_MDD7988460__46__1 [MDD7988460.1]
   Rhea 17664, 17663; KEGG R00405; MetaNetX MNXR104635

3. Fumarase, EC 4.2.1.2
   Fumarate + H2O <=> L-Malate  (cytoplasm)
   Genes: G_MDD7990855__46__1 [MDD7990855.1] or G_MDD7990855__46__1 [MDD7990855.1] or G_MDD7990855__46__1 [MDD7990855.1]
   Rhea 12463, 12461; KEGG R01082; MetaNetX MNXR99705

4. Malate dehydrogenase, EC 1.1.1.37, 1.1.1.299
   NAD+ + L-Malate <=> H+ + Oxaloacetate + NADH  (cytoplasm)
   Genes: G_MDD7992731__46__1 [MDD7992731.1] or G_MDD7990389__46__1 [MDD7990389.1] or G_MDD7992054__46__1 [MDD7992054.1] or G_MDD7992679__46__1 [MDD7992679.1]
   Rhea 21432, 21433; KEGG R00342; MetaNetX MNXR101439

5. Citrate synthase, EC 2.3.3.16, 2.3.3.1, 2.3.3.3
   Acetyl-CoA + H2O + Oxaloacetate => H+ + Citrate + CoA  (cytoplasm)
   Genes: G_MDD7990396__46__1 [MDD7990396.1]
   Rhea 16847, 16846; KEGG R00351; MetaNetX MNXR96920

6. Aconitase (half-reaction A, Citrate hydro-lyase), EC 4.2.1.3
   Citrate <=> H2O + Cis-Aconitate  (cytoplasm)
   Genes: G_MDD7989556__46__1 [MDD7989556.1] or G_MDD7991116__46__1 [MDD7991116.1] or G_MDD7993111__46__1 [MDD7993111.1]
   Rhea 10230, 10229; KEGG R01325; MetaNetX MNXR95386

7. Aconitase (half-reaction B, Isocitrate hydro-lyase), EC 4.2.1.3
   H2O + Cis-Aconitate <=> Isocitrate  (cytoplasm)
   Genes: G_MDD7989556__46__1 [MDD7989556.1] or G_MDD7991116__46__1 [MDD7991116.1] or G_MDD7993111__46__1 [MDD7993111.1]
   Rhea 22145, 22144; KEGG R01900; MetaNetX MNXR95387

8. Isocitrate dehydrogenase (NADP), EC 1.1.1.42
   NADP+ + Isocitrate <=> 2-Oxoglutarate + NADPH + CO2  (cytoplasm)
   Genes: G_MDD7992233__46__1 [MDD7992233.1] or G_MDD7990299__46__1 [MDD7990299.1]
   Rhea 19629, 19630; KEGG R00267; MetaNetX MNXR100781

9. 2-Oxogluterate dehydrogenase, EC 1.2.1.52, 2.3.1.61, 1.8.1.4, 1.2.4.2
   2-Oxoglutarate + NAD+ + CoA => NADH + CO2 + Succinyl-CoA  (cytoplasm)
   Genes: G_MDD7990407__46__1 [MDD7990407.1] or G_MDD7990408__46__1 [MDD7990408.1] or (G_MDD7990409__46__1 [MDD7990409.1] and G_MDD7988551__46__1 [MDD7988551.1] and G_MDD7991551__46__1 [MDD7991551.1] and G_MDD7989644__46__1 [MDD7989644.1] and G_MDD7991587__46__1 [MDD7991587.1])
   Rhea 27789, 27788; KEGG R08549; MetaNetX MNXR95655

10. Malate oxidase, EC 1.1.5.4
   O2 + L-Malate => Hydrogen peroxide + Oxaloacetate  (cytoplasm)
   Genes: G_MDD7989014__46__1 [MDD7989014.1]
   Rhea 10513, 10512; KEGG R00360; MetaNetX MNXR101715

11. Malate dehydrogenase (ubiquinone 8 as acceptor)
   L-Malate + Ubiquinone-8 => Ubiquinol-8 + Oxaloacetate  (cytoplasm)
   Genes: G_MDD7989014__46__1 [MDD7989014.1]
   Rhea 29084, 29086; MetaNetX MNXR101440

Genes: G_MDD7990396__46__1, G_MDD7992233__46__1, G_MDD7990299__46__1, G_MDD7990811__46__1, G_MDD7993450__46__1, G_MDD7991517__46__1, G_MDD7992731__46__1, G_MDD7990389__46__1, G_MDD7992054__46__1, G_MDD7992679__46__1, G_MDD7990407__46__1, G_MDD7990408__46__1, G_MDD7990409__46__1, G_MDD7988551__46__1, G_MDD7991551__46__1, G_MDD7989644__46__1, G_MDD7991587__46__1, G_MDD7988459__46__1, G_MDD7988460__46__1, G_MDD7989556__46__1, G_MDD7991116__46__1, G_MDD7993111__46__1, G_MDD7990855__46__1, G_MDD7989014__46__1